One subsystem of 521006.8 (emmamglass/PATHGENN), a genome-scale metabolic model of Neisseria gonorrhoeae NCCP11945: 5 reactions and 5 genes.
The model file names no subsystems; reactions are grouped by the subsystem or pathway that their identifiers have in BiGG, VMH, KEGG or MetaCyc, so a group may be only a fragment of its pathway.
Identifiers like vei:Veis_0353 are KEGG genes, often of other species, which seem to stand in for this genome's matching genes.

1. Indole Acetamide Hydrolase, EC 3.5.1.4
   Indole-3-acetamide + H2O -> Indoleacetate + NH3  (cytosol)
   Genes: vei:Veis_0353

2. 3-Indoleacetonitrile aminohydrolase, EC 3.5.5.1
   3-Indoleacetonitrile + 2 H2O <-> NH3 + Indoleacetate  (cytosol)
   Genes: pse:NH8B_1273

3. 3-Hydroxyanthranilate:oxygen 3,4-oxidoreductase (decyclizing), EC 1.13.11.6
   3-Hydroxyanthranilate + O2 -> 2-Amino-3-carboxymuconate semialdehyde  (cytosol)
   Genes: rhz:RHPLAN_14590

4. 2-Oxoadipate Dehydrogenase Complex, EC 1.2.4.2, 1.8.1.4, 2.3.1.61
   2-Oxoadipate + NAD + CoA <-> Glutaryl-CoA + NADH + CO2  (cytosol)
   Genes: ngk:NGK_0882

5. Hydorogen-peroxide:hydrogen-peroxide oxidoreductase, EC 1.11.1.21, 1.11.1.6
   4 O2 + 2 3-Hydroxyanthranilate -> 2 O2- + Cinnavalininate + 2 H2O2 + 2 H+  (cytosol)
   Genes: ngk:NGK_2512

Subsystem: Tryptophan metabolism